Pentose phosphate pathway in Lautropia mirabilis
Subsystem of 47671.4 (emmamglass/ProbioticsAndWomensHealth), a genome-scale metabolic model of Lautropia mirabilis. It holds 11 reactions and 15 genes.
The model file names no subsystems; reactions are grouped by the subsystem or pathway that their identifiers have in BiGG, VMH, KEGG or MetaCyc, so a group may be only a fragment of its pathway.
Gene identifiers with a prefix, such as lmir:NCTC12852_02233, appear to be sequence matches in KEGG and can belong to other species.

1. ATP:(R)-glycerate 2-phosphotransferase (rxn27876_c), EC 2.7.1.-, 2.7.1.165, 2.7.1.31
   Glycerate + ATP <=> 2-Phospho-D-glycerate + ADP + H+  (cytosol)
   Genes: lmir:NCTC12852_02233 or lmir:NCTC12852_00916

2. 5-phosphoribose pyrophosphorylase (rxn38273_c), EC 2.7.6.1
   ribose-5-phosphate + ATP <=> AMP + H+ + PRPP  (cytosol)
   Genes: psa:PST_0859 or lmir:NCTC12852_00167

3. Phosphoglucomutase (rxn34262_c), EC 5.4.2.2, 5.4.2.7
   Ribose 1-phosphate <=> alpha-D-Ribose 5-phosphate  (cytosol)
   Genes: lmir:NCTC12852_02533 or salx:SALLE_v1c03860 or lmir:NCTC12852_01769

4. Transketolase (rxn34273_c), EC 2.2.1.1
   D-Xylulose5-phosphate + alpha-D-Ribose 5-phosphate <=> Glyceraldehyde3-phosphate + Sedoheptulose7-phosphate  (cytosol)
   Genes: lmir:NCTC12852_02380

5. Transaldolase (rxn33318_c), EC 2.2.1.2
   Sedoheptulose7-phosphate + Glyceraldehyde3-phosphate <=> D-Erythrose4-phosphate + D-fructose-6-phosphate  (cytosol)
   Genes: lmir:NCTC12852_02250

6. D-Fructose 6-phosphate:D-glyceraldehyde-3-phosphate glycolaldehyde transferase (rxn27536_c), EC 2.2.1.1
   D-Xylulose5-phosphate + D-Erythrose4-phosphate <=> Glyceraldehyde3-phosphate + 6-O-phosphonato-beta-D-fructofuranose  (cytosol)
   Genes: lmir:NCTC12852_02380

7. beta-D-Glucose:NADP+ 1-oxoreductase (rxn01109_c), EC 1.1.1.119, 1.1.1.47
   NADP + beta-D-Glucose <=> Gluconolactone + NADPH + H+  (cytosol)
   Genes: syj:D082_18530

8. beta-D-Glucose:NAD+ 1-oxoreductase (rxn01108_c), EC 1.1.1.118, 1.1.1.47
   NAD + beta-D-Glucose <=> NADH + H+ + Gluconolactone  (cytosol)
   Genes: syj:D082_18530

9. 5-phosphoribose isomerase (rxn38284_c), EC 5.3.1.6
   ribose-5-phosphate <=> D-Ribulose5-phosphate  (cytosol)
   Genes: tin:Tint_2313 or pcay:FRD00_24375 or lmir:NCTC12852_01003

10. Erythrose-4-Phosphate Epimerase (rxn28146_c), EC 5.1.3.1
   D-Ribulose5-phosphate <=> D-Xylulose5-phosphate  (cytosol)
   Genes: lmir:NCTC12852_00025

11. Phosphogluconate Dehydrogenase (Decarboxylating) (rxn38009_c), EC 1.1.1.351, 1.1.1.44
   6-Phospho-D-gluconate + NADP <=> NADPH + CO2 + D-Ribulose5-phosphate  (cytosol)
   Genes: mkr:MKOR_00050

Genes: lmir:NCTC12852_02233, lmir:NCTC12852_00916, lmir:NCTC12852_00025, psa:PST_0859, lmir:NCTC12852_00167, lmir:NCTC12852_02533, salx:SALLE_v1c03860, lmir:NCTC12852_01769, lmir:NCTC12852_02250, syj:D082_18530, lmir:NCTC12852_02380, tin:Tint_2313, pcay:FRD00_24375, lmir:NCTC12852_01003, mkr:MKOR_00050